# Pentose phosphate pathway - Enterobacter hormaechei CAV1176
KEGG pathway ehm00030
Organism: Enterobacter hormaechei CAV1176 (Prokaryotes > Bacteria > Enterobacteria > Enterobacter)
Projected from a reference pathway through KEGG orthologs, so not all of it need apply to this organism.
Class: Metabolism > Carbohydrate metabolism

The pentose phosphate pathway is a process of glucose turnover that produces NADPH as reducing equivalents and pentoses as essential parts of nucleotides. There are two different phases in the pathway. One is irreversible oxidative phase in which glucose-6P is converted to ribulose-5P by oxidative decarboxylation, and NADPH is generated. The other is reversible non-oxidative phase in which phosphorylated sugars are interconverted to generate xylulose-5P, ribulose-5P, and ribose-5P. Phosphoribosyl pyrophosphate (PRPP) formed from ribose-5P is an activated compound used in the biosynthesis of histidine and purine/pyrimidine nucleotides. This pathway map also shows the Entner-Doudoroff pathway where 6-P-gluconate is dehydrated and then cleaved into pyruvate and glyceraldehyde-3P.

Pentose phosphate pathway (Pentose phosphate cycle) (module M00004, complete in this genome):
1. beta-D-Glucose 6-phosphate => D-Glucono-1,5-lactone 6-phosphate. beta-D-Glucose 6-phosphate + NADP+ <=> D-Glucono-1,5-lactone 6-phosphate + NADPH + H+ (R02736, EC 1.1.1.363, 1.1.1.49). Catalysed by glucose-6-phosphate 1-dehydrogenase: AB284_12180. Alternatively: beta-D-Glucose 6-phosphate + NAD+ <=> D-Glucono-1,5-lactone 6-phosphate + NADH + H+ (R10907, EC 1.1.1.363). Catalysed by glucose-6-phosphate 1-dehydrogenase: AB284_12180.
2. D-Glucono-1,5-lactone 6-phosphate => 6-Phospho-D-gluconate. D-Glucono-1,5-lactone 6-phosphate + H2O <=> 6-Phospho-D-gluconate (R02035, EC 3.1.1.31). Catalysed by 6-phosphogluconolactonase: AB284_18405, AB284_22610.
3. 6-Phospho-D-gluconate => D-Ribulose 5-phosphate. 6-Phospho-D-gluconate + NADP+ <=> D-Ribulose 5-phosphate + CO2 + NADPH + H+ (R01528, EC 1.1.1.44). Catalysed by 6-phosphogluconate dehydrogenase: AB284_11015. Alternatively: 6-Phospho-D-gluconate + NAD+ <=> D-Ribulose 5-phosphate + CO2 + NADH + H+ (R10221, EC 1.1.1.343). Catalysed by 6-phosphogluconate dehydrogenase: AB284_11015.
4. D-Ribulose 5-phosphate <=> D-Xylulose 5-phosphate (R01529, EC 5.1.3.1). Catalysed by ribulose-phosphate 3-epimerase: AB284_03930.
5. From the product of step 3: D-Ribulose 5-phosphate <=> D-Ribose 5-phosphate. D-Ribose 5-phosphate <=> D-Ribulose 5-phosphate (R01056, EC 5.3.1.6). Catalysed by ribose 5-phosphate isomerase A: AB284_07215; ribose 5-phosphate isomerase B: AB284_23335.
6. D-Ribose 5-phosphate + D-Xylulose 5-phosphate <=> Sedoheptulose 7-phosphate + D-Glyceraldehyde 3-phosphate. Sedoheptulose 7-phosphate + D-Glyceraldehyde 3-phosphate <=> D-Ribose 5-phosphate + D-Xylulose 5-phosphate (R01641, EC 2.2.1.1). Catalysed by transketolase: AB284_07170, AB284_09535, AB284_10010, AB284_10015.
7. Sedoheptulose 7-phosphate + D-Glyceraldehyde 3-phosphate <=> D-Erythrose 4-phosphate + D-Fructose 6-phosphate (R08575, EC 2.2.1.2). Catalysed by transaldolase: AB284_09540, AB284_21650.
8. D-Erythrose 4-phosphate + D-Xylulose 5-phosphate <=> D-Fructose 6-phosphate + D-Glyceraldehyde 3-phosphate. D-Fructose 6-phosphate + D-Glyceraldehyde 3-phosphate <=> D-Erythrose 4-phosphate + D-Xylulose 5-phosphate (R01067, EC 2.2.1.1). Catalysed by transketolase: AB284_07170, AB284_09535, AB284_10010, AB284_10015.
9. D-Fructose 6-phosphate <=> alpha-D-Glucose 6-phosphate. alpha-D-Glucose 6-phosphate <=> D-Fructose 6-phosphate (R13199, EC 5.3.1.9). Catalysed by glucose-6-phosphate isomerase: pgi (AB284_23955); glucose-6-phosphate isomerase, archaeal: AB284_21570, AB284_21575.
10. alpha-D-Glucose 6-phosphate <=> beta-D-Glucose 6-phosphate (R02739, EC 5.3.1.9). Catalysed by glucose-6-phosphate isomerase: pgi; glucose-6-phosphate isomerase, archaeal: AB284_21570, AB284_21575.

Entner-Doudoroff pathway, glucose-6P => glyceraldehyde-3P + pyruvate (module M00008, complete in this genome):
1. beta-D-Glucose 6-phosphate => D-Glucono-1,5-lactone 6-phosphate. Reaction R02736 (AB284_12180), as in step 1 of module M00004.
2. D-Glucono-1,5-lactone 6-phosphate => 6-Phospho-D-gluconate. Reaction R02035 (AB284_18405, AB284_22610), as in step 2 of module M00004.
3. 6-Phospho-D-gluconate => 2-Dehydro-3-deoxy-6-phospho-D-gluconate. 6-Phospho-D-gluconate <=> 2-Dehydro-3-deoxy-6-phospho-D-gluconate + H2O (R02036, EC 4.2.1.12). Catalysed by phosphogluconate dehydratase: AB284_12185.
4. 2-Dehydro-3-deoxy-6-phospho-D-gluconate <=> D-Glyceraldehyde 3-phosphate + Pyruvate (R05605, EC 4.1.2.14). Catalysed by 2-dehydro-3-deoxyphosphogluconate aldolase / (4S)-4-hydroxy-2-oxoglutarate aldolase: AB284_12190.

Formaldehyde assimilation, ribulose monophosphate pathway (module M00345, partly present):
1. D-Ribulose 5-phosphate + Formaldehyde <=> D-arabino-Hex-3-ulose 6-phosphate. Reaction R05338. No gene is listed for this step.
2. D-arabino-Hex-3-ulose 6-phosphate <=> D-Fructose 6-phosphate. Reaction R05339. No gene is listed for this step.
3. D-Fructose 6-phosphate => D-Fructose 1,6-bisphosphate. ATP + D-Fructose 6-phosphate <=> ADP + D-Fructose 1,6-bisphosphate (R00756, EC 2.7.1.11). Catalysed by 6-phosphofructokinase 1: AB284_04740; 6-phosphofructokinase 2: AB284_15900.
4. D-Fructose 1,6-bisphosphate <=> D-Glyceraldehyde 3-phosphate. D-Fructose 1,6-bisphosphate <=> Glycerone phosphate + D-Glyceraldehyde 3-phosphate (R01068, EC 4.1.2.13). Catalysed by fructose-bisphosphate aldolase, class II: AB284_07185, AB284_23395; fructose-bisphosphate aldolase, class I: AB284_10710.

Further reactions:
D-Ribose 5-phosphate <=> 5-Phospho-alpha-D-ribose 1-diphosphate. ATP + D-Ribose 5-phosphate <=> AMP + 5-Phospho-alpha-D-ribose 1-diphosphate (R01049, EC 2.7.6.1). Catalysed by ribose-phosphate pyrophosphokinase: AB284_12705.
2-Dehydro-3-deoxy-D-gluconate => 2-Dehydro-3-deoxy-6-phospho-D-gluconate. ATP + 2-Dehydro-3-deoxy-D-gluconate <=> ADP + 2-Dehydro-3-deoxy-6-phospho-D-gluconate (R01541, EC 2.7.1.45). Catalysed by 2-dehydro-3-deoxygluconokinase: AB284_00980, AB284_03140.
D-Fructose 1,6-bisphosphate => D-Fructose 6-phosphate. D-Fructose 1,6-bisphosphate + H2O <=> D-Fructose 6-phosphate + Orthophosphate (R00762, EC 3.1.3.11). Catalysed by fructose-1,6-bisphosphatase II: AB284_04780; fructose-1,6-bisphosphatase I: AB284_22680.
alpha-D-Glucose 6-phosphate <=> beta-D-Fructose 6-phosphate (R02740, EC 5.3.1.9). Catalysed by glucose-6-phosphate isomerase: pgi; glucose-6-phosphate isomerase, archaeal: AB284_21570, AB284_21575.
D-Gluconic acid => 6-Phospho-D-gluconate. ATP + D-Gluconic acid <=> ADP + 6-Phospho-D-gluconate (R01737, EC 2.7.1.12). Catalysed by gluconokinase: gntK (AB284_03695).
D-Gluconic acid <=> 2-Keto-D-gluconic acid. D-Gluconic acid + NADP+ <=> 2-Keto-D-gluconic acid + NADPH + H+ (R01739, EC 1.1.1.215). Catalysed by glyoxylate/hydroxypyruvate/2-ketogluconate reductase: AB284_00990.
D-Ribose <=> D-Ribose 5-phosphate. ATP + D-Ribose <=> ADP + D-Ribose 5-phosphate (R01051, EC 2.7.1.15). Catalysed by ribokinase: AB284_02690.
alpha-D-Ribose 1-phosphate <=> D-Ribose 5-phosphate (R01057, EC 5.4.2.2, 5.4.2.7). Catalysed by phosphoglucomutase: AB284_18710; phosphopentomutase: AB284_21770.
2-Deoxy-D-ribose 1-phosphate <=> 2-Deoxy-D-ribose 5-phosphate (R02749, EC 5.4.2.7). Catalysed by phosphopentomutase: AB284_21770.
2-Deoxy-D-ribose 5-phosphate <=> D-Glyceraldehyde 3-phosphate. 2-Deoxy-D-ribose 5-phosphate <=> D-Glyceraldehyde 3-phosphate + Acetaldehyde (R01066, EC 4.1.2.4). Catalysed by deoxyribose-phosphate aldolase: AB284_21780.
Deoxyribose <=> 2-Deoxy-D-ribose 5-phosphate. 2-Deoxy-D-ribose 5-phosphate + ADP <=> Deoxyribose + ATP (R02750, EC 2.7.1.15). Catalysed by ribokinase: AB284_02690.
D-Glucose => D-Glucono-1,5-lactone. D-Glucose + Ubiquinone <=> D-Glucono-1,5-lactone + Ubiquinol (R06620, EC 1.1.5.2). Catalysed by quinoprotein glucose dehydrogenase: AB284_14835, AB284_21120.
D-Ribose 1,5-bisphosphate => 5-Phospho-alpha-D-ribose 1-diphosphate. D-Ribose 1,5-bisphosphate + ATP <=> 5-Phospho-alpha-D-ribose 1-diphosphate + ADP (R06836, EC 2.7.4.23). Catalysed by ribose 1,5-bisphosphokinase: AB284_23315.

Compounds on the reference map, across all species:
Pyruvate; D-Glucose; D-Fructose 6-phosphate; D-Ribose 5-phosphate; D-Glyceraldehyde 3-phosphate; 5-Phospho-alpha-D-ribose 1-diphosphate; D-Ribose; 3-Phospho-D-glycerate; D-Glucono-1,5-lactone; D-Ribulose 5-phosphate; 2-Dehydro-3-deoxy-D-gluconate; beta-D-Glucose; D-Xylulose 5-phosphate; D-Gluconic acid; D-Glycerate; D-Erythrose 4-phosphate; 6-Phospho-D-gluconate; D-Fructose 1,6-bisphosphate; D-Glyceraldehyde; alpha-D-Ribose 1-phosphate; 2-Phospho-D-glycerate; alpha-D-Glucose 6-phosphate; 2-Deoxy-D-ribose 1-phosphate; 2-Deoxy-D-ribose 5-phosphate; D-Ribose 1,5-bisphosphate; beta-D-Glucose 6-phosphate; D-Ribulose 1,5-bisphosphate; 6-Phospho-2-dehydro-D-gluconate; D-Glucono-1,5-lactone 6-phosphate; Deoxyribose; Sedoheptulose; 2-Amino-2-deoxy-D-gluconate; 2-Dehydro-3-deoxy-6-phospho-D-gluconate; Sedoheptulose 7-phosphate; D-arabino-Hex-3-ulose 6-phosphate; 2-Keto-D-gluconic acid; D-Glucosaminate-6-phosphate

Modules complete in this genome:
Glucuronate degradation, glucuronate => pyruvate + glyceraldehyde-3P (M00061)
Pentose phosphate pathway (Pentose phosphate cycle) (M00004)
PRPP biosynthesis, ribose-5P => PRPP (M00005)
Pentose phosphate pathway, oxidative phase, glucose-6P => ribulose-5P (M00006)
Pentose phosphate pathway, non-oxidative phase, fructose-6P => ribose-5P (M00007)
Entner-Doudoroff pathway, glucose-6P => glyceraldehyde-3P + pyruvate (M00008)
Galacturonate degradation, bacteria, galacturonate => pyruvate + glyceraldehyde-3P (M00631)

Related pathways:
Glycolysis / Gluconeogenesis; Pentose and glucuronate interconversions; Galactose metabolism; Purine metabolism; Pyrimidine metabolism; Histidine metabolism; Glyoxylate and dicarboxylate metabolism; Vitamin B6 metabolism
